Glutamate metabolism in Bacillus cereus IS195
Subsystem of AGORA2 Bacillus cereus IS195, a genome-scale metabolic model of Bacillus cereus IS195, version 2.01. It holds 16 reactions and 27 genes.

1. 1-pyrroline-5-carboxylate dehydrogenase, EC 1.5.1.12
   1-Pyrroline-5-carboxylate + 2 H2O + NAD+ → L-glutamate + H+ + NADH  (cytosol)
   Genes: IGQ_RS09320

2. ATP:L-glutamate 1-phosphotransferase
   ATP + L-glutamate + H+ ⇌ ADP + L-Glutamyl 1-phosphate  (cytosol)
   Genes: IGQ_RS06120 or WP_001036342.1

3. Glutamine Synthetase, EC 6.3.1.2
   ATP + L-glutamate + Ammonium → ADP + L-glutamine + H+ + phosphate  (cytosol)
   Genes: 1053213.3.2497_18.peg

4. L-Glutamine:D-glutamyl-peptide 5-glutamyltransferase
   D-Glutamyl-peptide + L-glutamine ⇌ 5-L-Glutamyl-D-glutamyl-peptide + Ammonium  (cytosol)
   Genes: WP_000635351.1 or IGQ_RS00125

5. glutaminase, EC 1.4.1.13, 1.4.7.1, 3.5.1.2, 3.5.1.38, 4.3.3.6, 6.3.4.2, 6.3.5.2, 6.3.5.4, 6.3.5.5
   L-glutamine + H2O → L-glutamate + Ammonium  (cytosol)
   Genes: 1053213.3.1977.peg or 1053213.3.3065.peg

6. Glutamate Decarboxylase, EC 4.1.1.15
   L-glutamate + H+ → 4-Aminobutanoate + CO2  (cytosol)
   Genes: WP_000084879.1 or IGQ_RS00120 or WP_001075283.1

7. 4-aminobutyrate transaminase, EC 2.6.1.19
   4-Aminobutanoate + 2-Oxoglutarate → L-glutamate + Succinic semialdehyde  (cytosol)
   Genes: IGQ_RS09405

8. glutamate dehydrogenase (NAD), EC 1.4.1.4
   L-glutamate + H2O + NAD+ → 2-Oxoglutarate + H+ + NADH + Ammonium  (cytosol)
   Genes: 1053213.3.4653_6.peg

9. D-alanine transaminase, EC 2.6.1.21
   2-Oxoglutarate + D-alanine ⇌ D-Glutamate + Pyruvate  (cytosol)
   Genes: (IGQ_RS19695 or IGQ_RS06595) or (WP_000312961.1 or WP_000648392.1)

10. D-Glutamate hydro-lyase (cyclizing)
   D-Glutamate ⇌ 5-Oxo-D-proline + H2O  (cytosol)
   Genes: IGQ_RS02530 or WP_000621734.1

11. D-Glutamate(D-aspartate):oxygen oxidoreductase (deaminating)
   D-Glutamate + H2O + O2 → 2-Oxoglutarate + Hydrogen peroxide + Ammonium  (cytosol)
   Genes: WP_001215250.1

12. glutamate dehydrogenase (NADP), EC 1.4.1.4
   L-glutamate + H2O + NADP+ ⇌ 2-Oxoglutarate + H+ + NADPH + Ammonium  (cytosol)
   Genes: 1053213.3.4653_2.peg

13. L-Glutamate:NADP+ oxidoreductase (transaminating), EC 1.4.1.13
   2 L-glutamate + NADP+ ⇌ 2-Oxoglutarate + L-glutamine + H+ + NADPH  (cytosol)
   Genes: (IGQ_RS17500 or IGQ_RS24720 or IGQ_RS10325) and unknown gene

14. glutamate synthase (NADH2), EC 1.4.1.13
   2-Oxoglutarate + L-glutamine + H+ + NADH → 2 L-glutamate + NAD+  (cytosol)
   Genes: 1053213.3.2008_1.peg

15. glutamate racemase, EC 5.1.1.3
   D-Glutamate ⇌ L-glutamate  (cytosol)
   Genes: 1053213.3.5270.peg or 1053213.3.555.peg

16. 1-pyrroline-5-carboxylate dehydrogenase, EC 1.5.1.12
   L-Glutamate 5-semialdehyde + H2O + NAD+ → L-glutamate + 2 H+ + NADH  (cytosol)
   Genes: IGQ_RS09320

Genes: IGQ_RS09405, IGQ_RS19695, IGQ_RS06595, WP_000312961.1, WP_000648392.1, IGQ_RS06120, WP_001036342.1, 1053213.3.2497_18.peg, WP_000084879.1, IGQ_RS00120, WP_001075283.1, 1053213.3.4653_6.peg, 1053213.3.4653_2.peg, WP_000635351.1, IGQ_RS00125, IGQ_RS02530, WP_000621734.1, 1053213.3.1977.peg, 1053213.3.3065.peg, WP_001215250.1, IGQ_RS17500, IGQ_RS24720, IGQ_RS10325, 1053213.3.5270.peg, 1053213.3.555.peg, 1053213.3.2008_1.peg, IGQ_RS09320